A KEGG organism pathway
Organism: Solidesulfovibrio carbinolicus (Prokaryotes > Bacteria > Thermodesulfobacteriota > Solidesulfovibrio) (part 5 of 6)
Derived from the reference map by orthology, which does not show that the pathway is active here.

Further reactions
  UDP-glucuronate <=> UDP-D-galacturonate (R01385, EC 5.1.3.6). Catalysed by UDP-glucuronate 4-epimerase: C3Y92_00055, C3Y92_20000.
  Hexadecanoic acid <=> Palmitoyl-CoA. ATP + Hexadecanoic acid + CoA <=> AMP + Palmitoyl-CoA + Diphosphate (R01280, EC 6.2.1.3). Catalysed by long-chain-fatty-acid---CoA ligase: C3Y92_14030, C3Y92_15955, C3Y92_18860.
  Ubiquinone + NADH + H+ => Ubiquinol + NAD+. Ubiquinone + NADH + H+ + 4 H+ <=> Ubiquinol + NAD+ + 4 H+ (R11945, EC 7.1.1.2). Catalysed by NADH-quinone oxidoreductase subunit A: C3Y92_14345; NADH-quinone oxidoreductase subunit B: C3Y92_12740; NADH-quinone oxidoreductase subunit C: C3Y92_12735; NADH-quinone oxidoreductase subunit D: C3Y92_12730; NADH-quinone oxidoreductase subunit E: C3Y92_14355, C3Y92_16540; NADH-quinone oxidoreductase subunit F: C3Y92_14360, C3Y92_16545; NADH-quinone oxidoreductase subunit G: nuoG (C3Y92_14365), C3Y92_16550; NADH-quinone oxidoreductase subunit H: C3Y92_12725, C3Y92_14370; NADH-quinone oxidoreductase subunit I: C3Y92_12720, C3Y92_14375, C3Y92_16350; NADH-quinone oxidoreductase subunit J: C3Y92_12780, C3Y92_14380; NADH-quinone oxidoreductase subunit K: C3Y92_12775, C3Y92_14385; NADH-quinone oxidoreductase subunit L: C3Y92_14390; NADH-quinone oxidoreductase subunit M: C3Y92_12755, C3Y92_14395; NADH-quinone oxidoreductase subunit N: C3Y92_12750, C3Y92_14400; NADH-quinone oxidoreductase subunit B/C/D: C3Y92_14350.
  D-Ribose 5-phosphate <=> 5-Phospho-alpha-D-ribose 1-diphosphate. ATP + D-Ribose 5-phosphate <=> AMP + 5-Phospho-alpha-D-ribose 1-diphosphate (R01049, EC 2.7.6.1). Catalysed by ribose-phosphate pyrophosphokinase: C3Y92_07060.
  2-Oxoadipate <=> Glutaryl-CoA. 2-Oxoadipate + CoA + NAD+ <=> Glutaryl-CoA + CO2 + NADH + H+ (R01933, EC 1.2.1.-). Catalysed by dihydrolipoyl dehydrogenase: C3Y92_06225.
  Malonyl-[acyl-carrier protein] + Hexadecanoyl-[acp] <=> 3-Oxostearoyl-[acp]. Hexadecanoyl-[acp] + Malonyl-[acyl-carrier protein] <=> 3-Oxostearoyl-[acp] + Acyl-carrier protein + CO2 (R07762, EC 2.3.1.179). Catalysed by 3-oxoacyl-[acyl-carrier-protein] synthase II: fabF.
  3-Oxostearoyl-[acp] <=> (3R)-3-Hydroxyoctadecanoyl-[acyl-carrier protein]. 3-Oxostearoyl-[acp] + NADPH + H+ <=> (3R)-3-Hydroxyoctadecanoyl-[acyl-carrier protein] + NADP+ (R07763, EC 1.1.1.100). Catalysed by 3-oxoacyl-[acyl-carrier protein] reductase: fabG, C3Y92_10975, C3Y92_20360.
  (3R)-3-Hydroxyoctadecanoyl-[acyl-carrier protein] <=> (2E)-Octadecenoyl-[acp]. (3R)-3-Hydroxyoctadecanoyl-[acyl-carrier protein] <=> (2E)-Octadecenoyl-[acp] + H2O (R07764, EC 2.3.1.-, 4.2.1.-). Catalysed by 3-hydroxyacyl-[acyl-carrier-protein] dehydratase: fabZ.
  (2E)-Octadecenoyl-[acp] <=> Octadecanoyl-[acyl-carrier protein]. (2E)-Octadecenoyl-[acp] + NADH + H+ <=> Octadecanoyl-[acyl-carrier protein] + NAD+ (R07765, EC 1.3.1.9). Catalysed by enoyl-[acyl-carrier protein] reductase I: C3Y92_12170.
  Octanoic acid <=> [Lipoyl-carrier protein E2]-N6-octanoyl-L-lysine. ATP + Octanoic acid + Lipoyl-carrier protein E2 <=> [Lipoyl-carrier protein E2]-N6-octanoyl-L-lysine + AMP + Diphosphate (R12429, EC 6.3.1.20). Catalysed by lipoate---protein ligase: C3Y92_04435.
  Retinol <=> Retinal. Retinol + NAD+ <=> Retinal + NADH + H+ (R02124, EC 1.1.1.1). Catalysed by alcohol dehydrogenase: C3Y92_00795.
  CoA <=> Acyl-carrier protein. CoA + Apo-[acyl-carrier protein] <=> Adenosine 3',5'-bisphosphate + Acyl-carrier protein (R01625, EC 2.7.8.7). Catalysed by holo-[acyl-carrier protein] synthase: C3Y92_12660.
  Pantetheine 4'-phosphate <=> Dephospho-CoA. Dephospho-CoA + H2O <=> Pantetheine 4'-phosphate + AMP (R03036, EC 3.6.1.9). Catalysed by nucleoside triphosphate diphosphatase: C3Y92_17625.
  3-Oxopropanoate <=> beta-Alanine. beta-Alanine + 2-Oxoglutarate <=> 3-Oxopropanoate + L-Glutamate (R00908, EC 2.6.1.19). Catalysed by 4-aminobutyrate aminotransferase / (S)-3-amino-2-methylpropionate transaminase / 5-aminovalerate transaminase: gabT.
  Fumarate <=> L-Aspartate. L-Aspartate <=> Fumarate + Ammonia (R00490, EC 4.3.1.1). Catalysed by aspartate ammonia-lyase: aspA (C3Y92_00215), C3Y92_00845.
  L-Glutamate <=> L-Glutamine. L-Glutamine + H2O <=> L-Glutamate + Ammonia (R00256, EC 3.5.1.2, 6.3.5.5). Catalysed by carbamoyl-phosphate synthase large subunit: carB; carbamoyl-phosphate synthase small subunit: C3Y92_09715; phosphoribosylformylglycinamidine synthase subunit PurQ / glutaminase: C3Y92_11965.
  L-Glutamate <=> D-Glutamate (R00260, EC 5.1.1.3). Catalysed by glutamate racemase: C3Y92_06665, C3Y92_16530.
  2-Oxoglutarate <=> L-Glutamate. 2 L-Glutamate + NADP+ <=> L-Glutamine + 2-Oxoglutarate + NADPH + H+ (R00114, EC 1.4.1.13). Catalysed by glutamate synthase (NADPH) large chain: C3Y92_19825; glutamate synthase (NADPH) small chain: gltA, C3Y92_06680.
  L-Glutamate <=> (S)-1-Pyrroline-5-carboxylate. (S)-1-Pyrroline-5-carboxylate + NAD+ + 2 H2O <=> L-Glutamate + NADH + H+ (R00707, EC 1.2.1.88). Catalysed by RHH-type transcriptional regulator, proline utilization regulon repressor / proline dehydrogenase / delta 1-pyrroline-5-carboxylate dehydrogenase: C3Y92_01280.
  2-Oxoglutarate <=> L-Glutamate. L-Glutamate + NAD+ + H2O <=> 2-Oxoglutarate + Ammonia + NADH + H+ (R00243, EC 1.4.1.2). Catalysed by glutamate dehydrogenase: C3Y92_09765.
  (4R)-4-Hydroxy-2-oxoglutarate <=> L-erythro-4-Hydroxyglutamate. L-erythro-4-Hydroxyglutamate + 2-Oxoglutarate <=> (4R)-4-Hydroxy-2-oxoglutarate + L-Glutamate (R05052, EC 2.6.1.1). Catalysed by aspartate aminotransferase: C3Y92_19775; aspartate aminotransferase: C3Y92_04630.
  L-erythro-4-Hydroxyglutamate <=> L-1-Pyrroline-3-hydroxy-5-carboxylate. L-1-Pyrroline-3-hydroxy-5-carboxylate + NAD+ + 2 H2O <=> L-erythro-4-Hydroxyglutamate + NADH + H+ (R04444, EC 1.2.1.88). Catalysed by RHH-type transcriptional regulator, proline utilization regulon repressor / proline dehydrogenase / delta 1-pyrroline-5-carboxylate dehydrogenase: C3Y92_01280.
  L-erythro-4-Hydroxyglutamate <=> L-1-Pyrroline-3-hydroxy-5-carboxylate. L-1-Pyrroline-3-hydroxy-5-carboxylate + NADP+ + 2 H2O <=> L-erythro-4-Hydroxyglutamate + NADPH + H+ (R04445, EC 1.2.1.88). Catalysed by RHH-type transcriptional regulator, proline utilization regulon repressor / proline dehydrogenase / delta 1-pyrroline-5-carboxylate dehydrogenase: C3Y92_01280.
  L-erythro-4-Hydroxyglutamate <=> L-4-Hydroxyglutamate semialdehyde. L-erythro-4-Hydroxyglutamate + NADH + H+ <=> L-4-Hydroxyglutamate semialdehyde + NAD+ + H2O (R05051, EC 1.2.1.88). Catalysed by RHH-type transcriptional regulator, proline utilization regulon repressor / proline dehydrogenase / delta 1-pyrroline-5-carboxylate dehydrogenase: C3Y92_01280.
  Glyoxylate <=> Glycolate. Glycolate + Acceptor <=> Glyoxylate + Reduced acceptor (R00476, EC 1.1.99.14). Catalysed by glycolate dehydrogenase FAD-linked subunit: C3Y92_06635, C3Y92_09510, C3Y92_16720; glycolate dehydrogenase iron-sulfur subunit: C3Y92_09505, C3Y92_16725.
  Hydroxypyruvate <=> 2-Hydroxy-3-oxopropanoate (R01394, EC 5.3.1.22). Catalysed by hydroxypyruvate isomerase: hyi (C3Y92_04495).
  Ammonia <=> Hydroxylamine. Ammonia + NAD+ + H2O <=> Hydroxylamine + NADH + H+ (R00143, EC 1.7.99.1). Catalysed by hydroxylamine reductase: C3Y92_15345.
  L-Aspartate <=> D-Aspartate (R00491, EC 5.1.1.13). Catalysed by aspartate racemase: C3Y92_00705.
  Acetate <=> Acetyl-CoA. ATP + Acetate + CoA <=> ADP + Acetyl-CoA + Orthophosphate (R00229, EC 6.2.1.13). Catalysed by acetate---CoA ligase (ADP-forming): C3Y92_09500.
  Acetate <=> Acetyl adenylate. ATP + Acetate <=> Diphosphate + Acetyl adenylate (R00316, EC 6.2.1.1). Catalysed by acetyl-CoA synthetase: acs, C3Y92_09050.
  Acetyl adenylate <=> Acetyl-CoA. Acetyl adenylate + CoA <=> AMP + Acetyl-CoA (R00236, EC 6.2.1.1). Catalysed by acetyl-CoA synthetase: acs, C3Y92_09050.
  Acetyl phosphate <=> Acetate. Acetyl phosphate + H2O <=> Acetate + Orthophosphate (R00317, EC 3.6.1.7). Catalysed by acylphosphatase: C3Y92_19185.
  Pyruvate <=> (R)-Lactate. (R)-Lactate + Acceptor <=> Pyruvate + Reduced acceptor (R00297, EC 1.1.99.6). Catalysed by D-lactate dehydrogenase: C3Y92_11995.
  Pyruvate <=> L-Cysteine. L-Cysteine + H2O <=> Hydrogen sulfide + Pyruvate + Ammonia (R00782, EC 4.4.1.1). Catalysed by cystathionine gamma-lyase: C3Y92_16230.
  L-Cystine <=> Thiocysteine. L-Cystine + H2O <=> Pyruvate + Ammonia + Thiocysteine (R02408, EC 4.4.1.1). Catalysed by cystathionine gamma-lyase: C3Y92_16230.
  L-Cysteate <=> 3-Sulfopyruvate. L-Cysteate + 2-Oxoglutarate <=> 3-Sulfopyruvate + L-Glutamate (R02433, EC 2.6.1.1). Catalysed by aspartate aminotransferase: C3Y92_19775; aspartate aminotransferase: C3Y92_04630.
  D-Alanine <=> D-Alanyl-D-alanine. ATP + 2 D-Alanine <=> ADP + Orthophosphate + D-Alanyl-D-alanine (R01150, EC 6.3.2.4). Catalysed by D-alanine-D-alanine ligase: C3Y92_09720.
  3-Sulfinylpyruvate <=> 3-Sulfino-L-alanine. 3-Sulfino-L-alanine + 2-Oxoglutarate <=> 3-Sulfinylpyruvate + L-Glutamate (R02619, EC 2.6.1.1). Catalysed by aspartate aminotransferase: C3Y92_19775; aspartate aminotransferase: C3Y92_04630.
  L-Cysteine + [Enzyme]-cysteine <=> [Enzyme]-S-sulfanylcysteine. [Enzyme]-cysteine + L-Cysteine <=> [Enzyme]-S-sulfanylcysteine + L-Alanine (R07460, EC 2.8.1.7). Catalysed by cysteine desulfurase: nifS (C3Y92_07745).
  Mercaptopyruvate <=> L-Cysteine. L-Cysteine + 2-Oxoglutarate <=> Mercaptopyruvate + Glutamate (R00896, EC 2.6.1.1). Catalysed by aspartate aminotransferase: C3Y92_19775; aspartate aminotransferase: C3Y92_04630.
  Phosphoenolpyruvate <=> Pyruvate. Nucleoside triphosphate + Pyruvate <=> NDP + Phosphoenolpyruvate (R02320, EC 2.7.1.40). Catalysed by pyruvate kinase: pyk.
  Oxaloacetate <=> L-Aspartate. L-Aspartate + H2O + Oxygen <=> Oxaloacetate + Ammonia + Hydrogen peroxide (R00357, EC 1.4.3.16). Catalysed by L-aspartate oxidase: nadB.
  L-Threonine O-3-phosphate <=> D-1-Aminopropan-2-ol O-phosphate. L-Threonine O-3-phosphate <=> D-1-Aminopropan-2-ol O-phosphate + CO2 (R06530, EC 4.1.1.81). Catalysed by threonine-phosphate decarboxylase: C3Y92_19070.
  Glyoxylate <=> Glycolate. Glycolate + NAD+ <=> Glyoxylate + NADH + H+ (R00717, EC 1.1.1.26). Catalysed by glyoxylate reductase: C3Y92_17190.
  2-Oxoglutarate <=> Succinyl-CoA. 2-Oxoglutarate + CoA + NAD+ <=> Succinyl-CoA + CO2 + NADH + H+ (R08549, EC 1.2.1.105). Catalysed by dihydrolipoyl dehydrogenase: C3Y92_06225.
  D-Glutamate <=> D-Glutamine. D-Glutamine + H2O <=> D-Glutamate + Ammonia (R01579, EC 3.5.1.2). Catalysed by phosphoribosylformylglycinamidine synthase subunit PurQ / glutaminase: C3Y92_11965.
  Long-chain acyl-[acyl-carrier protein] <=> 5'-Methylthioadenosine. Acyl-[acyl-carrier protein] + S-Adenosyl-L-methionine <=> Acyl-carrier protein + 5'-Methylthioadenosine + N-Acyl-L-homoserine lactone (R08940, EC 2.3.1.184). Catalysed by acyl homoserine lactone synthase: C3Y92_03420.
  5'-Methylthioadenosine <=> 5'-S-Methyl-5'-thioinosine. 5'-Methylthioadenosine + H2O <=> 5'-S-Methyl-5'-thioinosine + Ammonia (R09660, EC 3.5.4.31). Catalysed by 5-methylthioadenosine/S-adenosylhomocysteine deaminase: C3Y92_12010.
  2-Methylpropanoyl-CoA <=> 2-Methylprop-2-enoyl-CoA. 2-Methylpropanoyl-CoA + Acceptor <=> 2-Methylprop-2-enoyl-CoA + Reduced acceptor (R02661, EC 1.3.8.5). Catalysed by short-chain 2-methylacyl-CoA dehydrogenase: C3Y92_01775.
  (S)-Methylmalonate semialdehyde <=> L-3-Aminoisobutanoate. L-3-Aminoisobutanoate + 2-Oxoglutarate <=> (S)-Methylmalonate semialdehyde + L-Glutamate (R04188, EC 2.6.1.22). Catalysed by 4-aminobutyrate aminotransferase / (S)-3-amino-2-methylpropionate transaminase / 5-aminovalerate transaminase: gabT.
  (S)-4-Hydroxymandelate <=> 4-Hydroxyphenylglyoxylate. (S)-4-Hydroxymandelate + Oxygen <=> 4-Hydroxyphenylglyoxylate + Hydrogen peroxide (R06633, EC 1.1.3.46). Catalysed by 4-hydroxymandelate oxidase: C3Y92_10185.
  Itaconate <=> Itaconyl-CoA. ATP + Itaconate + CoA <=> ADP + Orthophosphate + Itaconyl-CoA (R02404, EC 6.2.1.5). Catalysed by succinyl-CoA synthetase alpha subunit: C3Y92_08670.
  6-Deoxy-5-ketofructose 1-phosphate <=> 2-Amino-3,7-dideoxy-D-threo-hept-6-ulosonic acid. L-Aspartate 4-semialdehyde + 6-Deoxy-5-ketofructose 1-phosphate <=> 2-Amino-3,7-dideoxy-D-threo-hept-6-ulosonic acid + Hydroxypyruvaldehyde phosphate (R08568, EC 2.2.1.10). Catalysed by fructose-bisphosphate aldolase / 2-amino-3,7-dideoxy-D-threo-hept-6-ulosonate synthase: C3Y92_08785, C3Y92_17720.
  2-Amino-3,7-dideoxy-D-threo-hept-6-ulosonic acid <=> 3-Dehydroquinate. 2-Amino-3,7-dideoxy-D-threo-hept-6-ulosonic acid + H2O + NAD+ <=> 3-Dehydroquinate + Ammonia + NADH + H+ (R08569, EC 1.4.1.24). Catalysed by 3-dehydroquinate synthase II: C3Y92_17725.
  GTP <=> GMP. GTP + H2O <=> GMP + Diphosphate (R00426, EC 3.6.1.9). Catalysed by nucleoside triphosphate diphosphatase: C3Y92_17625.
  GTP <=> Guanosine 3'-diphosphate 5'-triphosphate. ATP + GTP <=> AMP + Guanosine 3'-diphosphate 5'-triphosphate (R00429, EC 2.7.6.5). Catalysed by GTP diphosphokinase / guanosine-3',5'-bis(diphosphate) 3'-diphosphatase: C3Y92_03995.
  Guanosine 3',5'-bis(diphosphate) <=> GDP. Guanosine 3',5'-bis(diphosphate) + H2O <=> GDP + Diphosphate (R00336, EC 3.1.7.2). Catalysed by GTP diphosphokinase / guanosine-3',5'-bis(diphosphate) 3'-diphosphatase: C3Y92_03995.
  GDP <=> GTP. GTP + Pyruvate <=> GDP + Phosphoenolpyruvate (R00430, EC 2.7.1.40). Catalysed by pyruvate kinase: pyk.
  GTP <=> 3',5'-Cyclic GMP. GTP <=> 3',5'-Cyclic GMP + Diphosphate (R00434, EC 4.6.1.1). Catalysed by adenylate cyclase: C3Y92_02570, C3Y92_08050; adenylate cyclase, class 1: C3Y92_11700; adenylate cyclase, class 2: C3Y92_11435, C3Y92_14050.
  Guanine <=> GMP. GMP + Diphosphate <=> Guanine + 5-Phospho-alpha-D-ribose 1-diphosphate (R01229, EC 2.4.2.8). Catalysed by hypoxanthine phosphoribosyltransferase: hpt (C3Y92_10135).
  Xanthine <=> Xanthosine 5'-phosphate. Xanthosine 5'-phosphate + Diphosphate <=> Xanthine + 5-Phospho-alpha-D-ribose 1-diphosphate (R02142, EC 2.4.2.8). Catalysed by hypoxanthine phosphoribosyltransferase: hpt.
  Xanthosine 5'-phosphate <=> Xanthosine. Xanthosine 5'-phosphate + H2O <=> Xanthosine + Orthophosphate (R02719, EC 3.1.3.5). Catalysed by 5'/3'-nucleotidase: surE; 5'-nucleotidase / UDP-sugar diphosphatase: C3Y92_01290.
  Xanthosine <=> Xanthine. Xanthosine + Orthophosphate <=> Xanthine + alpha-D-Ribose 1-phosphate (R02297, EC 2.4.2.1). Catalysed by purine-nucleoside phosphorylase: C3Y92_14730.
  dGTP <=> dGMP. dGTP + H2O <=> dGMP + Diphosphate (R01855, EC 3.6.1.-). Catalysed by XTP/dITP diphosphohydrolase: C3Y92_01530.
  Deoxyguanosine <=> dGMP. dGMP + H2O <=> Deoxyguanosine + Orthophosphate (R01968, EC 3.1.3.5). Catalysed by 5'/3'-nucleotidase: surE; 5'-nucleotidase / UDP-sugar diphosphatase: C3Y92_01290.
  Deoxyguanosine <=> Guanine. Deoxyguanosine + Orthophosphate <=> Guanine + 2-Deoxy-D-ribose 1-phosphate (R01969, EC 2.4.2.1). Catalysed by purine-nucleoside phosphorylase: C3Y92_14730.
  GTP <=> dGTP. GTP + Formate <=> dGTP + CO2 + H2O (R11633, EC 1.1.98.6). Catalysed by ribonucleoside-triphosphate reductase (formate): C3Y92_01000, C3Y92_19210.
  Tetrahydrofolate <=> 10-Formyltetrahydrofolate. 10-Formyltetrahydrofolate + H2O <=> Formate + Tetrahydrofolate (R00944, EC 3.5.1.10). Catalysed by formyltetrahydrofolate deformylase: purU (C3Y92_15035).
  Folinic acid <=> 5,10-Methenyltetrahydrofolate. ATP + Folinic acid + H+ <=> ADP + Orthophosphate + 5,10-Methenyltetrahydrofolate (R02301, EC 6.3.3.2). Catalysed by 5-formyltetrahydrofolate cyclo-ligase: C3Y92_11185.
  Tetrahydrofolate <=> 10-Formyltetrahydrofolate. L-Methionyl-tRNA + 10-Formyltetrahydrofolate <=> Tetrahydrofolate + N-Formylmethionyl-tRNA (R03940, EC 2.1.2.9). Catalysed by methionyl-tRNA formyltransferase: C3Y92_00150.
  Tetrahydrofolate <=> 5,10-Methenyltetrahydrofolate. 5'-Phosphoribosylglycinamide + 5,10-Methenyltetrahydrofolate + H2O <=> 5'-Phosphoribosyl-N-formylglycinamide + Tetrahydrofolate (R04326, EC 2.1.2.2). Catalysed by phosphoribosylglycinamide formyltransferase 1: C3Y92_01120.
  L-Methionine <=> Methanethiol. O-Acetyl-L-homoserine + Methanethiol <=> L-Methionine + Acetate (R00651, EC 2.5.1.49). Catalysed by O-acetylhomoserine (thiol)-lyase: C3Y92_16640.
  Hydrogen sulfide <=> Thiosulfate. Thiosulfate + Menaquinol <=> Sulfite + Hydrogen sulfide + Menaquinone (R10149, EC 1.8.5.5). Catalysed by thiosulfate reductase / polysulfide reductase chain A: C3Y92_16355.
  Adenylyl sulfate <=> P1,P4-Bis(5'-adenosyl)tetraphosphate. Adenylyl sulfate + ATP <=> Sulfate + P1,P4-Bis(5'-adenosyl)tetraphosphate (R01618, EC 2.7.7.53). Catalysed by ATP adenylyltransferase: C3Y92_10215.
  AMP <=> Adenosine. ATP + Adenosine <=> ADP + AMP (R00185, EC 2.7.1.20). Catalysed by adenosine kinase: C3Y92_08735.
  Adenosine <=> Adenine. Adenosine + Orthophosphate <=> Adenine + alpha-D-Ribose 1-phosphate (R01561, EC 2.4.2.1). Catalysed by purine-nucleoside phosphorylase: C3Y92_14730; purine-nucleoside/S-methyl-5'-thioadenosine phosphorylase / adenosine deaminase: C3Y92_11190.
  AMP <=> Adenine. AMP + Diphosphate <=> Adenine + 5-Phospho-alpha-D-ribose 1-diphosphate (R00190, EC 2.4.2.7). Catalysed by adenine phosphoribosyltransferase: C3Y92_12005.
  P1,P4-Bis(5'-adenosyl)tetraphosphate <=> ADP. ADP + ATP <=> Orthophosphate + P1,P4-Bis(5'-adenosyl)tetraphosphate (R00126, EC 2.7.7.53). Catalysed by ATP adenylyltransferase: C3Y92_10215.
  ATP <=> AMP. ATP + H2O <=> AMP + Diphosphate (R00087, EC 3.6.1.9). Catalysed by nucleoside triphosphate diphosphatase: C3Y92_17625.
  ATP <=> 3',5'-Cyclic AMP. ATP <=> 3',5'-Cyclic AMP + Diphosphate (R00089, EC 4.6.1.1). Catalysed by adenylate cyclase: C3Y92_02570, C3Y92_08050; adenylate cyclase, class 1: C3Y92_11700; adenylate cyclase, class 2: C3Y92_11435, C3Y92_14050.
  dATP <=> dADP. dATP + Pyruvate <=> dADP + Phosphoenolpyruvate (R01138, EC 2.7.1.40). Catalysed by pyruvate kinase: pyk.
  dADP <=> dAMP. ATP + dAMP <=> ADP + dADP (R01547, EC 2.7.4.3). Catalysed by adenylate kinase: C3Y92_13380.
  dAMP <=> Deoxyadenosine. dAMP + H2O <=> Deoxyadenosine + Orthophosphate (R02088, EC 3.1.3.5). Catalysed by 5'/3'-nucleotidase: surE; 5'-nucleotidase / UDP-sugar diphosphatase: C3Y92_01290.
  Deoxyadenosine <=> Adenine. Deoxyadenosine + Orthophosphate <=> Adenine + 2-Deoxy-D-ribose 1-phosphate (R02557, EC 2.4.2.1). Catalysed by purine-nucleoside phosphorylase: C3Y92_14730.
  ATP <=> dATP. ATP + Formate <=> dATP + CO2 + H2O (R11634, EC 1.1.98.6). Catalysed by ribonucleoside-triphosphate reductase (formate): C3Y92_01000, C3Y92_19210.
  Sulfite <=> Hydrogen sulfide. Sulfite + 3 NADH + 3 H+ <=> Hydrogen sulfide + 3 NAD+ + 3 H2O (R10146). Catalysed by anaerobic sulfite reductase subunit C: C3Y92_15325.
  1-(5'-Phosphoribosyl)-5-amino-4-imidazolecarboxamide <=> 5-Amino-4-imidazolecarboxyamide. 1-(5'-Phosphoribosyl)-5-amino-4-imidazolecarboxamide + Diphosphate <=> 5-Amino-4-imidazolecarboxyamide + 5-Phospho-alpha-D-ribose 1-diphosphate (R04378, EC 2.4.2.7). Catalysed by adenine phosphoribosyltransferase: C3Y92_12005.
  Hypoxanthine <=> Adenine. Adenine + H2O <=> Hypoxanthine + Ammonia (R01244, EC 3.5.4.2). Catalysed by adenine deaminase: ade (C3Y92_10545).
  Hypoxanthine <=> Deoxyinosine. Deoxyinosine + Orthophosphate <=> Hypoxanthine + 2-Deoxy-D-ribose 1-phosphate (R02748, EC 2.4.2.1). Catalysed by purine-nucleoside phosphorylase: C3Y92_14730.
  IMP <=> Hypoxanthine. IMP + Diphosphate <=> Hypoxanthine + 5-Phospho-alpha-D-ribose 1-diphosphate (R01132, EC 2.4.2.8). Catalysed by hypoxanthine phosphoribosyltransferase: hpt.
  Dimethylallyl diphosphate <=> tRNA containing 6-isopentenyladenosine. Dimethylallyl diphosphate + tRNA adenine <=> Diphosphate + tRNA containing 6-isopentenyladenosine (R01122, EC 2.5.1.75). Catalysed by tRNA dimethylallyltransferase: C3Y92_10420.
  D-Fructose <=> D-Fructose 6-phosphate. ATP + D-Fructose <=> ADP + D-Fructose 6-phosphate (R00760, EC 2.7.1.4). Catalysed by fructokinase: C3Y92_01630.
  D-Fructose 1-phosphate <=> Glycerone phosphate. D-Fructose 1-phosphate <=> Glycerone phosphate + D-Glyceraldehyde (R02568, EC 4.1.2.13). Catalysed by fructose-bisphosphate aldolase, class II: C3Y92_19605; fructose-bisphosphate aldolase, class I: C3Y92_01955, C3Y92_17365; fructose-bisphosphate aldolase / 2-amino-3,7-dideoxy-D-threo-hept-6-ulosonate synthase: C3Y92_08785, C3Y92_17720.
  D-Mannose <=> D-Mannose 6-phosphate. Protein N(pi)-phospho-L-histidine + D-Mannose <=> Protein histidine + D-Mannose 6-phosphate (R02630, EC 2.7.1.191). Catalysed by mannose PTS system EIIA component: C3Y92_11930; mannose PTS system EIID component: C3Y92_16695.
  beta-D-Glucose <=> beta-D-Glucose 6-phosphate. ATP + beta-D-Glucose <=> ADP + beta-D-Glucose 6-phosphate (R01600, EC 2.7.1.2). Catalysed by glucokinase: C3Y92_15515.
  CTP <=> CMP. CTP + H2O <=> CMP + Diphosphate (R00515, EC 3.6.1.9, 3.6.1.-). Catalysed by nucleoside triphosphate diphosphatase: C3Y92_17625; nucleoside triphosphate pyrophosphatase: C3Y92_06215.
  CMP <=> Cytidine. CMP + H2O <=> Cytidine + Orthophosphate (R00511, EC 3.1.3.5). Catalysed by 5'/3'-nucleotidase: surE; 5'-nucleotidase / UDP-sugar diphosphatase: C3Y92_01290.
  CDP <=> CMP. ATP + CMP <=> ADP + CDP (R00512, EC 2.7.4.25). Catalysed by CMP/dCMP kinase: cmk (C3Y92_03025).
  dUDP <=> dUMP. ATP + dUMP <=> ADP + dUDP (R02098, EC 2.7.4.9). Catalysed by dTMP kinase: C3Y92_02775, C3Y92_16095.
  dUMP <=> dCMP. dCMP + H2O <=> dUMP + Ammonia (R01663, EC 3.5.4.12). Catalysed by dCMP deaminase: C3Y92_17595.
  dUTP <=> UTP. UTP + Formate <=> dUTP + CO2 + H2O (R11635, EC 1.1.98.6). Catalysed by ribonucleoside-triphosphate reductase (formate): C3Y92_01000, C3Y92_19210.
  CTP <=> dCTP. CTP + Formate <=> dCTP + CO2 + H2O (R11636, EC 1.1.98.6). Catalysed by ribonucleoside-triphosphate reductase (formate): C3Y92_01000, C3Y92_19210.
  L-Pipecolate <=> Delta1-Piperideine-2-carboxylate. L-Pipecolate + NAD+ <=> Delta1-Piperideine-2-carboxylate + NADH + H+ (R02201, EC 1.5.1.1). Catalysed by 1-piperideine-2-carboxylate/1-pyrroline-2-carboxylate reductase [NAD(P)H]: C3Y92_12855.
  D-Serine <=> Pyruvate. D-Serine <=> Pyruvate + Ammonia (R00221, EC 4.3.1.18). Catalysed by D-serine dehydratase: C3Y92_07825.
  L-Serine <=> Dehydroalanine. L-Serine <=> Dehydroalanine + H2O (R00590, EC 4.3.1.17). Catalysed by L-serine dehydratase: C3Y92_13830.
  L-Serine <=> 5,10-Methylenetetrahydromethanopterin. L-Serine + 5,6,7,8-Tetrahydromethanopterin <=> 5,10-Methylenetetrahydromethanopterin + Glycine + H2O (R09099, EC 2.1.2.1). Catalysed by glycine hydroxymethyltransferase: glyA.
  D-Glycerate <=> 2-Hydroxy-3-oxopropanoate. D-Glycerate + NAD+ <=> 2-Hydroxy-3-oxopropanoate + NADH + H+ (R01745, EC 1.1.1.60). Catalysed by 2-hydroxy-3-oxopropionate reductase: C3Y92_04500.
  D-Glycerate <=> 2-Hydroxy-3-oxopropanoate. D-Glycerate + NADP+ <=> 2-Hydroxy-3-oxopropanoate + NADPH + H+ (R01747, EC 1.1.1.60). Catalysed by 2-hydroxy-3-oxopropionate reductase: C3Y92_04500.
  Chitobiose <=> N-Acetyl-D-glucosamine. Chitobiose + H2O <=> 2 N-Acetyl-D-glucosamine (R00022, EC 3.2.1.52). Catalysed by beta-N-acetylhexosaminidase: C3Y92_11825.
  Heme <=> Heme O. Heme + H2O + trans,trans-Farnesyl diphosphate <=> Heme O + Diphosphate (R07411, EC 2.5.1.141). Catalysed by heme o synthase: C3Y92_06200.
  L-Proline <=> 1-Pyrroline-2-carboxylate. L-Proline + NAD+ <=> 1-Pyrroline-2-carboxylate + NADH + H+ (R01246, EC 1.5.1.1). Catalysed by 1-piperideine-2-carboxylate/1-pyrroline-2-carboxylate reductase [NAD(P)H]: C3Y92_12855.
  L-Proline <=> 1-Pyrroline-2-carboxylate. L-Proline + NADP+ <=> 1-Pyrroline-2-carboxylate + NADPH + H+ (R01249, EC 1.5.1.1). Catalysed by 1-piperideine-2-carboxylate/1-pyrroline-2-carboxylate reductase [NAD(P)H]: C3Y92_12855.
  Hydroxyproline <=> L-1-Pyrroline-3-hydroxy-5-carboxylate. Hydroxyproline + NAD+ <=> L-1-Pyrroline-3-hydroxy-5-carboxylate + NADH + H+ (R03291, EC 1.5.1.2). Catalysed by pyrroline-5-carboxylate reductase: proC.
  Hydroxyproline <=> L-1-Pyrroline-3-hydroxy-5-carboxylate. Hydroxyproline + NADP+ <=> L-1-Pyrroline-3-hydroxy-5-carboxylate + NADPH + H+ (R03293, EC 1.5.1.2). Catalysed by pyrroline-5-carboxylate reductase: proC.
  alpha-D-Ribose 1-phosphate <=> D-Ribose 5-phosphate (R01057, EC 5.4.2.2). Catalysed by phosphoglucomutase: C3Y92_11715; phosphomannomutase / phosphoglucomutase: C3Y92_12555.
  UMP <=> UTP. UTP + H2O <=> UMP + Diphosphate (R00662, EC 3.6.1.9, 3.6.1.-). Catalysed by nucleoside triphosphate diphosphatase: C3Y92_17625; nucleoside triphosphate pyrophosphatase: C3Y92_06215.
  UMP <=> Uridine. UMP + H2O <=> Uridine + Orthophosphate (R00963, EC 3.1.3.5). Catalysed by 5'/3'-nucleotidase: surE; 5'-nucleotidase / UDP-sugar diphosphatase: C3Y92_01290.
  UMP <=> Uracil. UMP + Diphosphate <=> Uracil + 5-Phospho-alpha-D-ribose 1-diphosphate (R00966, EC 2.4.2.9). Catalysed by uracil phosphoribosyltransferase: C3Y92_16280; pyrimidine operon attenuation protein / uracil phosphoribosyltransferase: C3Y92_03455.
  Riboflavin <=> FMN. FMN + H2O <=> Riboflavin + Orthophosphate (R00548, EC 3.1.3.2). Catalysed by acid phosphatase (class A): C3Y92_07645.
  Thiamin diphosphate <=> Thiamin monophosphate. Thiamin diphosphate + H2O <=> Thiamin monophosphate + Orthophosphate (R00615, EC 3.6.1.-). Catalysed by ribosome biogenesis GTPase / thiamine phosphate phosphatase: rsgA.
  Thiamin diphosphate <=> Thiamin triphosphate. Thiamin diphosphate + ADP <=> Thiamin triphosphate + AMP (R11319, EC 2.7.4.3). Catalysed by adenylate kinase: C3Y92_13380.
  Inositol 1-phosphate <=> myo-Inositol. Inositol 1-phosphate + H2O <=> myo-Inositol + Orthophosphate (R01185, EC 3.1.3.25). Catalysed by myo-inositol-1(or 4)-monophosphatase: C3Y92_08360.
  Triacylated phosphatidyl-myo-inositol monomannoside <=> Triacylated phosphatidyl-myo-inositol dimannoside. GDP-D-mannose + Triacylated phosphatidyl-myo-inositol monomannoside <=> GDP + Triacylated phosphatidyl-myo-inositol dimannoside (R12041, EC 2.4.1.346). Catalysed by phosphatidyl-myo-inositol dimannoside synthase: C3Y92_04525.
  Phosphatidyl-myo-inositol monomannoside <=> Phosphatidyl-myo-inositol dimannoside. GDP-D-mannose + Phosphatidyl-myo-inositol monomannoside <=> GDP + Phosphatidyl-myo-inositol dimannoside (R12040, EC 2.4.1.346). Catalysed by phosphatidyl-myo-inositol dimannoside synthase: C3Y92_04525.
  Menaquinone <=> Menaquinol. Menaquinone + H+ + NADH <=> Menaquinol + NAD+ (R02964, EC 1.6.5.2). Catalysed by NAD(P)H dehydrogenase (quinone): C3Y92_12210; NAD(P)H dehydrogenase (quinone): C3Y92_00660; NAD(P)H dehydrogenase (quinone): C3Y92_02670.
  2-Polyprenyl-6-methoxy-1,4-benzoquinone <=> 2-Polyprenyl-3-methyl-6-methoxy-1,4-benzoquinone. 2-Polyprenyl-6-methoxy-1,4-benzoquinone + S-Adenosyl-L-methionine <=> 2-Polyprenyl-3-methyl-6-methoxy-1,4-benzoquinone + S-Adenosyl-L-homocysteine (R08774). Catalysed by demethylmenaquinone methyltransferase / 2-methoxy-6-polyprenyl-1,4-benzoquinol methylase: C3Y92_04090, C3Y92_16930.
  Links Ubiquinol and Ubiquinone. 2 Ubiquinol + Oxygen + 4 H+ <=> 2 Ubiquinone + 2 H2O + 4 H+ (R11325, EC 7.1.1.7). Catalysed by cytochrome bd ubiquinol oxidase subunit I: C3Y92_12990, C3Y92_16920; cytochrome bd ubiquinol oxidase subunit II: cydB (C3Y92_12995), cydB (C3Y92_16915).
  Links Ubiquinol and Ubiquinone. 2 Ubiquinol + Oxygen + 8 H+ <=> 2 Ubiquinone + 2 H2O + 8 H+ (R11335, EC 7.1.1.3). Catalysed by cytochrome o ubiquinol oxidase subunit II: cyoA (C3Y92_06180); cytochrome o ubiquinol oxidase subunit I: cyoB (C3Y92_06185).
  L-Aspartate 4-semialdehyde <=> L-Homocysteine. Hydrogen sulfide + L-Aspartate 4-semialdehyde + 2 Reduced ferredoxin + 2 H+ <=> L-Homocysteine + H2O + 2 Oxidized ferredoxin (R12505, EC 2.8.1.16). Catalysed by L-aspartate semialdehyde sulfurtransferase: C3Y92_19940; L-aspartate semialdehyde sulfurtransferase ferredoxin: C3Y92_10680.
  meso-2,6-Diaminoheptanedioate <=> UDP-N-acetylmuramoyl-L-alanyl-gamma-D-glutamyl-meso-2,6-diaminopimelate. ATP + UDP-N-acetylmuramoyl-L-alanyl-D-glutamate + meso-2,6-Diaminoheptanedioate <=> ADP + Orthophosphate + UDP-N-acetylmuramoyl-L-alanyl-gamma-D-glutamyl-meso-2,6-diaminopimelate (R02788, EC 6.3.2.13). Catalysed by UDP-N-acetylmuramoyl-L-alanyl-D-glutamate--2,6-diaminopimelate ligase: C3Y92_05260.
  UDP-N-acetylmuramoyl-L-alanyl-gamma-D-glutamyl-meso-2,6-diaminopimelate <=> UDP-N-acetylmuramoyl-L-alanyl-D-glutamyl-6-carboxy-L-lysyl-D-alanyl-D-alanine. ATP + UDP-N-acetylmuramoyl-L-alanyl-gamma-D-glutamyl-meso-2,6-diaminopimelate + D-Alanyl-D-alanine <=> ADP + Orthophosphate + UDP-N-acetylmuramoyl-L-alanyl-D-glutamyl-6-carboxy-L-lysyl-D-alanyl-D-alanine (R04617, EC 6.3.2.10). Catalysed by UDP-N-acetylmuramoyl-tripeptide--D-alanyl-D-alanine ligase: C3Y92_05265.
  UDP-N-acetylmuramoyl-L-alanyl-D-glutamyl-6-carboxy-L-lysyl-D-alanyl-D-alanine <=> Undecaprenyl-diphospho-N-acetylmuramoyl-L-alanyl-D-glutamyl-meso-2,6-diaminopimeloyl-D-alanyl-D-alanine. UDP-N-acetylmuramoyl-L-alanyl-D-glutamyl-6-carboxy-L-lysyl-D-alanyl-D-alanine + di-trans,poly-cis-Undecaprenyl phosphate <=> UMP + Undecaprenyl-diphospho-N-acetylmuramoyl-L-alanyl-D-glutamyl-meso-2,6-diaminopimeloyl-D-alanyl-D-alanine (R05630, EC 2.7.8.13). Catalysed by phospho-N-acetylmuramoyl-pentapeptide-transferase: C3Y92_05270.
  Undecaprenyl-diphospho-N-acetylmuramoyl-L-alanyl-D-glutamyl-meso-2,6-diaminopimeloyl-D-alanyl-D-alanine <=> Undecaprenyl-diphospho-N-acetylmuramoyl-(N-acetylglucosamine)-L-alanyl-D-glutamyl-meso-2,6-diaminopimeloyl-D-alanyl-D-alanine. Undecaprenyl-diphospho-N-acetylmuramoyl-L-alanyl-D-glutamyl-meso-2,6-diaminopimeloyl-D-alanyl-D-alanine + UDP-N-acetyl-alpha-D-glucosamine <=> Undecaprenyl-diphospho-N-acetylmuramoyl-(N-acetylglucosamine)-L-alanyl-D-glutamyl-meso-2,6-diaminopimeloyl-D-alanyl-D-alanine + UDP (R05032, EC 2.4.1.227). Catalysed by UDP-N-acetylglucosamine--N-acetylmuramyl-(pentapeptide) pyrophosphoryl-undecaprenol N-acetylglucosamine transferase: murG (C3Y92_05285).
  UDP-glucose <=> D-Glucose 1-phosphate. UDP-glucose + H2O <=> UMP + D-Glucose 1-phosphate (R00287, EC 3.6.1.9). Catalysed by nucleoside triphosphate diphosphatase: C3Y92_17625.
  UDP-glucose <=> alpha,alpha'-Trehalose 6-phosphate. UDP-glucose + alpha-D-Glucose 6-phosphate <=> UDP + alpha,alpha'-Trehalose 6-phosphate (R02737, EC 2.4.1.15). Catalysed by trehalose 6-phosphate synthase: C3Y92_02535.
  alpha,alpha'-Trehalose 6-phosphate <=> alpha,alpha-Trehalose. alpha,alpha'-Trehalose 6-phosphate + H2O <=> alpha,alpha-Trehalose + Orthophosphate (R02778, EC 3.1.3.12). Catalysed by trehalose 6-phosphate phosphatase: otsB (C3Y92_02540).

The pathway described above: Metabolic pathways - Solidesulfovibrio carbinolicus
KEGG pathway dcb01100
